Vitamin B12 metabolism in Pseudomonas aeruginosa PA21 ST175
Subsystem of AGORA2 Pseudomonas aeruginosa PA21 ST175, a genome-scale metabolic model of Pseudomonas aeruginosa PA21 ST175, version 2.01. It holds 33 reactions and 33 genes.
Reactions are grouped by the subsystem they have in other AGORA2 strains.

reaction | equation | compartment | EC | gene rule | PMID
CBIAT: Cobinamide adenyltransferase | ATP + Cobinamide + H+ <-> Adenosyl cobinamide + triphosphate(5-) | cytoplasm | 2.5.1.17 | H123_RS03105 | -
ADOCBIK: Adenosyl cobinamide kinase | Adenosyl cobinamide + ATP -> Adenosyl cobinamide phosphate + ADP + H+ | cytoplasm | 2.7.1.156 | H123_RS03135 | -
ACBIPGT: Adenosyl cobinamide phosphate guanyltransferase | Adenosyl cobinamide phosphate + GTP + H+ -> Adenosine-GDP-cobinamide + Diphosphate | cytoplasm | 2.7.1.156 | 1285581.3.623_35.peg | -
ADOCBLS: Adenosylcobalamin 5-phosphate synthase | Adenosine-GDP-cobinamide + N1-(alpha-D-ribosyl)-5,6-dimethylbenzimidazole -> Adenosylcobalamin + GMP + H+ | cytoplasm | 3.1.3.73 | 1285581.3.626_37.peg | -
CBLAT: cob(I)alamin adenosyltransferase | ATP + Cob(I)alamin + H+ <-> Adenosylcobalamin + triphosphate(5-) | cytoplasm | 2.5.1.17 | - | -
ADOCBIK2: Adenosyl cobinamide kinase (GTP) | Adenosyl cobinamide + GTP -> Adenosyl cobinamide phosphate + GDP + H+ | cytoplasm | 2.7.1.156 | H123_RS03135 | -
CPC3MT: precorrin-3B C17-methyltransferase | S-Adenosyl-L-methionine + cobalt-precorrin 3 -> S-Adenosyl-L-homocysteine + cobalt-precorrin 4 | cytoplasm | 2.1.1.131 | 1285581.3.4142_9.peg or 1285581.3.4191_9.peg | -
P1CM: S adenosyl L methionine precorrin 1 C methyltransferase | S-Adenosyl-L-methionine + Precorrin 1 <-> S-Adenosyl-L-homocysteine + dihydrosirohydrochlorin | cytoplasm | - | H123_RS13785 or H123_RS15965 or H123_RS08365 | -
UPP3MT3: S adenosyl L methionine uroporphyrinogen III C methyltransferase | S-Adenosyl-L-methionine + Uroporphyrinogen III <-> S-Adenosyl-L-homocysteine + H+ + Precorrin 1 | cytoplasm | - | H123_RS08365 or H123_RS13785 or H123_RS15965 | -
PC20M: precorrin-2 C20-methyltransferase | S-Adenosyl-L-methionine + dihydrosirohydrochlorin -> S-Adenosyl-L-homocysteine + H+ + Precorrin 3 A | cytoplasm | 2.1.1.130 | 1285581.3.4190.peg | -
PRE3A: Cobalamin biosynthesis protein CobG | H+ + 0.5 O2 + Precorrin 3 A -> Precorrin 3B | cytoplasm | 1.14.13.83 | 1285581.3.4188_40.peg | -
PC17M: precorrin-3B C17-methyltransferase | S-Adenosyl-L-methionine + Precorrin 3B -> S-Adenosyl-L-homocysteine + 3 H+ + Precorrin 4 | cytoplasm | 2.1.1.131 | 1285581.3.4142_9.peg or 1285581.3.4191_9.peg | -
PC11M: precorrin-4 C11-methyltransferase | S-Adenosyl-L-methionine + Precorrin 4 -> S-Adenosyl-L-homocysteine + H+ + Precorrin 5 | cytoplasm | 2.1.1.133 | 1285581.3.4141.peg | -
SHCHD2: sirohydrochlorin dehydrogenase (NAD) | dihydrosirohydrochlorin + NAD+ -> H+ + NADH + sirohydrochlorin | cytoplasm | 1.3.1.76, 2.1.1.107 | 1285581.3.1683_2.peg or 1285581.3.2796_2.peg or 1285581.3.3240_1_2.peg or 1285581.3.3240_1_2.peg | -
SHCHF: sirohydrochlorin ferrochelatase | Fe2+ + sirohydrochlorin -> 3 H+ + Siroheme | cytoplasm | 2.1.1.107, 1.3.1.76, 4.99.1.4 | WP_003097630.1 or H123_RS15965 | -
CPC5MT2: Precorrin-5 C1-methyltransferase, step 2 | S-Adenosyl-L-methionine + Cobalt-precorrin-5b -> S-Adenosyl-L-homocysteine + cobalt-precorrin 6 | cytoplasm | - | 1285581.3.4186_13.peg | -
CPC6R: precorrin-6A reductase | cobalt-precorrin 6 + H+ + NADPH -> cobalt-dihydro-precorrin 6 + NADP+ | cytoplasm | 1.3.1.54 | 1285581.3.4185_15.peg | -
CPC6MT: precorrin-6Y C5,15-methyltransferase (decarboxylating) | 2 S-Adenosyl-L-methionine + cobalt-dihydro-precorrin 6 -> 2 S-Adenosyl-L-homocysteine + CO2 + cobalt-precorrin 8 + H+ | cytoplasm | 2.1.1.132 | 1285581.3.4187_21_17.peg | -
CPC8MM: precorrin-8X methylmutase | cobalt-precorrin 8 <-> Cobyrinate | cytoplasm | 5.4.1.2 | 1285581.3.4189_24.peg | -
CYRDAS: Cob(II)yrinate a,c-diamide synthase (glutamine-hydrolysing) | 2 ATP + Cobyrinate + 2 L-glutamine + H2O -> 2 ADP + Cob(II)yrinate a,c diamide + 2 L-glutamate + H+ + Diphosphate | cytoplasm | 6.3.1.- | 1285581.3.618_27.peg | -
CYRDAR: cob(II)yrinic acid a,c-diamide reductase | 2 Cob(II)yrinate a,c diamide + NADH -> 2 Cob(I)yrinate a,c diamide + H+ + NAD+ | cytoplasm | 1.16.8.1 | H123_RS03115 | -
CYRDAAT: cob(I)yrinic acid a,c-diamide adenosyltransferase | ATP + Cob(I)yrinate a,c diamide + H+ -> Adenosyl cobyrinate diamide + triphosphate(5-) | cytoplasm | 2.5.1.17 | 1285581.3.2446_30.peg or 1285581.3.617_29.peg | -
ADCYRS: adenosylcobyric acid synthase (glutamine-hydrolysing) | Adenosyl cobyrinate diamide + 4 ATP + 4 L-glutamine + 4 H2O -> adenosyl-cobyric acid + 4 ADP + 4 L-glutamate + 4 H+ + 4 phosphate | cytoplasm | 6.3.5.10 | 1285581.3.622.peg | -
ADCPS2: adenosylcobinamide-phosphate synthase | adenosyl-cobyric acid + D-1-Aminopropan-2-ol O-phosphate + ATP -> Adenosyl cobinamide phosphate + ADP + H+ + phosphate | cytoplasm | 6.3.1.10 | 1285581.3.620_33.peg | -
CPPPGO2: Oxygen Independent coproporphyrinogen-III oxidase | 2 S-Adenosyl-L-methionine + Coproporphyrinogen III -> 2 CO2 + 2 5-Deoxyadenosine + 2 L-methionine + Protoporphyrinogen IX | cytoplasm | 1.3.99.22 | H123_RS07175 | -
PPPGO3: protoporphyrinogen oxidase (anaerobic) | 3 Fumarate + Protoporphyrinogen IX -> Protoporphyrin + 3 Succinate | cytoplasm | 1.3.3.4 | - | -
PC6AR: precorrin-6A reductase | H+ + NADPH + Precorrin 6A -> NADP+ + Precorrin 6B | cytoplasm | 1.3.1.54 | 1285581.3.4185_15.peg | -
PC6YM: precorrin-6Y C5,15-methyltransferase (decarboxylating) | 2 S-Adenosyl-L-methionine + Precorrin 6B -> 2 S-Adenosyl-L-homocysteine + CO2 + 2 H+ + Precorrin 8 | cytoplasm | 2.1.1.132 | 1285581.3.4187_21_17.peg | -
PC8XM: precorrin-8X methylmutase | H+ + Precorrin 8 -> Hydrogenobyrinate | cytoplasm | 5.4.1.2 | 1285581.3.4189_24.peg | -
R05224: Hydrogenobyrinate  <=> Hydrogenobyrinate a,c diamide | 2 ATP + 2 L-glutamine + H2O + Hydrogenobyrinate -> 2 ADP + 2 L-glutamate + H+ + Hydrogenobyrinate a,c diamide + Diphosphate | cytoplasm | 6.3.5.9, 6.3.5.11 | 1285581.3.618_27.peg | -
COCHL: cobaltochelatase | ATP + Co2+ + H2O + Hydrogenobyrinate a,c diamide -> ADP + Cob(II)yrinate a,c diamide + 3 H+ + phosphate | cytoplasm | 6.6.1.2 | 1285581.3.4146_49.peg or 1285581.3.4150_48.peg or 1285581.3.4151_47.peg | -
RZ5PP: alpha-ribazole 5-phosphate phosphatase | N1-(5-Phospho-alpha-D-ribosyl)-5,6-dimethylbenzimidazole + H2O -> phosphate + N1-(alpha-D-ribosyl)-5,6-dimethylbenzimidazole | cytoplasm | 3.1.3.- | H123_RS03145 or WP_003103670.1 | -
THRPD: threonine-phosphate decarboxylase | H+ + L-Threonine O-3-phosphate -> D-1-Aminopropan-2-ol O-phosphate + CO2 | cytoplasm | 4.1.1.81 | 1285581.3.621.peg | -

Genes: 1285581.3.623_35.peg, 1285581.3.620_33.peg, 1285581.3.622.peg, H123_RS03135, 1285581.3.626_37.peg, H123_RS03105, 1285581.3.4146_49.peg, 1285581.3.4150_48.peg, 1285581.3.4151_47.peg, 1285581.3.4142_9.peg, 1285581.3.4191_9.peg, 1285581.3.4186_13.peg, 1285581.3.4187_21_17.peg, 1285581.3.4185_15.peg, 1285581.3.4189_24.peg, H123_RS07175, 1285581.3.2446_30.peg, 1285581.3.617_29.peg, H123_RS03115, 1285581.3.618_27.peg, H123_RS13785, H123_RS15965, H123_RS08365, 1285581.3.4141.peg, 1285581.3.4190.peg, 1285581.3.4188_40.peg, H123_RS03145, WP_003103670.1, 1285581.3.1683_2.peg, 1285581.3.2796_2.peg, 1285581.3.3240_1_2.peg, WP_003097630.1, 1285581.3.621.peg